Pathway: Monobactam biosynthesis - Leptolyngbya sp. 7M
KEGG pathway lept00261
Organism: Leptolyngbya sp. 7M (Prokaryotes > Bacteria > Cyanobacteriota > Leptolyngbya)
The steps and any description are KEGG's general ones. This genome's genes are matched to them by orthology.
Only part of this genome's gene assignments is listed here.
Class: Metabolism > Biosynthesis of other secondary metabolites

Monobactams are beta-lactam antibiotics containing a monocyclic beta-lactam nucleus, which is structurally different from penicillin and cephalosporin core structures with another fused ring. This diagram shows biosynthesis of nocardicin A, a naturally occurring monobactam, via the pentapeptide formed by condensation of L-4-hydroxyphenylglycine (L-pHPG), L-arginine and L-serine. Other naturally occurring monobactams are also shown but the biosynthetic pathway is not yet fully characterized. Sulfazecin and other 3-aminomonobactamic acid derivatives are derived from serine or threonine, and tabtoxinine-beta-lactam is a phytotoxin. Aztreonam, a synthetic monobactam originally isolated as SQ 26,180 from Chromobacterium violaceum, is the first clinically used monobactam.

Reactions
  L-Aspartate => 4-Phospho-L-aspartate. ATP + L-Aspartate <=> ADP + 4-Phospho-L-aspartate (R00480, EC 2.7.2.4). Catalysed by aspartate kinase: lysC (JVX88_25315).
  Sulfate => Adenylyl sulfate. ATP + Sulfate <=> Diphosphate + Adenylyl sulfate (R00529, EC 2.7.7.4). Catalysed by sulfate adenylyltransferase: sat (JVX88_23140).
  Pyruvate + L-Aspartate 4-semialdehyde => (2S,4S)-4-Hydroxy-2,3,4,5-tetrahydrodipicolinate. L-Aspartate 4-semialdehyde + Pyruvate <=> (2S,4S)-4-Hydroxy-2,3,4,5-tetrahydrodipicolinate + H2O (R10147, EC 4.3.3.7). Catalysed by 4-hydroxy-tetrahydrodipicolinate synthase: dapA (JVX88_00695).
  (2S,4S)-4-Hydroxy-2,3,4,5-tetrahydrodipicolinate => 2,3,4,5-Tetrahydrodipicolinate. 2,3,4,5-Tetrahydrodipicolinate + NAD+ + H2O <=> (2S,4S)-4-Hydroxy-2,3,4,5-tetrahydrodipicolinate + NADH + H+ (R04198, EC 1.17.1.8). Catalysed by 4-hydroxy-tetrahydrodipicolinate reductase: dapB (JVX88_08830).
  (2S,4S)-4-Hydroxy-2,3,4,5-tetrahydrodipicolinate => 2,3,4,5-Tetrahydrodipicolinate. 2,3,4,5-Tetrahydrodipicolinate + NADP+ + H2O <=> (2S,4S)-4-Hydroxy-2,3,4,5-tetrahydrodipicolinate + NADPH + H+ (R04199, EC 1.17.1.8). Catalysed by 4-hydroxy-tetrahydrodipicolinate reductase: dapB.

Other genes on the map
  asd (JVX88_00150): aspartate-semialdehyde dehydrogenase [K00133; EC 1.2.1.11]
